Cardiolipin Biosynthesis CL(i-13:0/19:0/22:0/22:0) (SMP0328094)

Organism: Mus musculus
Category: Metabolite Pathway / Metabolic

Summary
Cardiolipin (CL) is an important component of the inner mitochondrial membrane where it constitutes about 20% of the total lipid composition. It is essential for the optimal function of numerous enzymes that are involved in mitochondrial energy metabolism (Wikipedia). Cardiolipin biosynthesis occurs mainly in the mitochondria, but there also exists an alternative synthesis route for CDP-diacylglycerol that takes place in the endoplasmic reticulum. This second route may supplement this pathway. All membrane-localized enzymes are coloured dark green in the image. First, dihydroxyacetone phosphate (or glycerone phosphate) from glycolysis is used by the cytosolic enzyme glycerol-3-phosphate dehydrogenase [NAD(+)] to synthesize sn-glycerol 3-phosphate. Second, the mitochondrial outer membrane enzyme glycerol-3-phosphate acyltransferase esterifies an acyl-group to the sn-1 position of sn-glycerol 3-phosphate to form 1-acyl-sn-glycerol 3-phosphate (lysophosphatidic acid or LPA). Third, the enzyme 1-acyl-sn-glycerol-3-phosphate acyltransferase converts LPA into phosphatidic acid (PA or 1,2-diacyl-sn-glycerol 3-phosphate) by esterifying an acyl-group to the sn-2 position of the glycerol backbone. PA is then transferred to the inner mitochondrial membrane to continue cardiolipin synthesis. Fourth, magnesium-dependent phosphatidate cytidylyltransferase catalyzes the conversion of PA into CDP-diacylglycerol. Fifth, CDP-diacylglycerol--glycerol-3-phosphate 3-phosphatidyltransferase synthesizes phosphatidylglycerophosphate (PGP). Sixth, phosphatidylglycerophosphatase and protein-tyrosine phosphatase dephosphorylates PGP to form phosphatidylglycerol (PG). Last, cardiolipin synthase catalyzes the synthesis of cardiolipin by transferring a phosphatidyl group from a second CDP-diacylglycerol to PG. It requires a divalent metal cation cofactor.

References
PMID 3027100, PMID 3755721, PMID 3015943, PMID 1721057, PMID 16682971, PMID 16141072